One subsystem of Path2Models BMID000000142115, a genome-scale metabolic model of Pseudomonas stutzeri CCUG 29243: 51 reactions and 50 genes.
The model assigns no subsystems; reactions are grouped by the KEGG pathway of their KEGG reaction, so a group may be only a fragment of its pathway. Arrows are two-way because the pipeline did not curate directions.

1. 2-(Nomega-L-arginino)succinate arginine-lyase (fumarate-forming), EC 4.3.2.1
   L-argininium(1+) + fumarate(2-) <-> (N(omega)-L-arginino)succinate(1-)  (intracellular)
   Genes: A458_18780
   KEGG R01086

2. L-Citrulline:L-aspartate ligase (AMP-forming), EC 6.3.4.5
   H(+) + diphosphate(3-) + AMP + (N(omega)-L-arginino)succinate(1-) <-> L-citrulline zwitterion + ATP + L-aspartate(1-)  (intracellular)
   Genes: A458_05650
   KEGG R01954

3. Carbamoyl-phosphate:L-ornithine carbamoyltransferase, EC 2.1.3.3
   H(+) + L-citrulline zwitterion + phosphate <-> L-ornithinium(1+) + carbamoyl phosphate(2-)  (intracellular)
   Genes: A458_05620
   KEGG R01398

4. N2-Acetyl-L-ornithine amidohydrolase, EC 3.5.1.14, 3.5.1.16
   H2O + N(2)-acetyl-L-ornithine zwitterion <-> L-ornithinium(1+) + acetate  (intracellular)
   Genes: A458_20065 or A458_04840
   KEGG R00669

5. N2-Acetyl-L-ornithine:L-glutamate N-acetyltransferase, EC 2.3.1.35
   L-ornithinium(1+) + N-acetyl-L-glutamate(2-) <-> N(2)-acetyl-L-ornithine zwitterion + L-glutamate  (intracellular)
   Genes: A458_04840 or A458_20065
   KEGG R02282

6. N2-Acetyl-L-ornithine:2-oxoglutarate aminotransferase, EC 2.6.1.11
   2-oxoglutarate + N(2)-acetyl-L-ornithine zwitterion <-> 2-acetamido-5-oxopentanoate + L-glutamate  (intracellular)
   Genes: A458_09080
   KEGG R02283

7. N-acetyl-L-glutamate-5-semialdehyde:NADP+ 5-oxidoreductase (phosphrylating), EC 1.2.1.38
   H(+) + N-acetyl-L-gamma-glutamyl phosphate(3-) + NADPH <-> 2-acetamido-5-oxopentanoate + NADP(+) + phosphate  (intracellular)
   Genes: A458_18210
   KEGG R03443

8. L-Glutamate:NADP+ oxidoreductase (deaminating), EC 1.4.1.13, 1.4.1.2, 1.4.1.3, 1.4.1.4
   H2O + NADP(+) + L-glutamate <-> H(+) + NH4(+) + 2-oxoglutarate + NADPH  (intracellular)
   Genes: A458_17095 or A458_12720 or A458_18570 or A458_18575
   KEGG R00248

9. L-glutamate:NAD+ oxidoreductase (deaminating), EC 1.4.1.2, 1.4.1.3, 1.4.1.4
   H2O + NAD(+) + L-glutamate <-> H(+) + NADH(2-) + NH4(+) + 2-oxoglutarate  (intracellular)
   Genes: A458_12720 or A458_17095 or A458_18570 or A458_18575
   KEGG R00243

10. (S)-1-pyrroline-5-carboxylate:NAD+ oxidoreductase, EC 1.5.1.-, 1.5.1.12
   2 H2O + (S)-1-pyrroline-5-carboxylate + NAD(+) <-> H(+) + NADH(2-) + L-glutamate  (intracellular)
   Genes: A458_05850
   KEGG R00707

11. L-Glutamate:ammonia ligase (ADP-forming), EC 6.3.1.2
   H(+) + L-glutamine zwitterion + ADP + phosphate <-> NH4(+) + ATP + L-glutamate  (intracellular)
   Genes: A458_10845 or A458_19660 or A458_21100 or A458_21110 or A458_20335
   KEGG R00253

12. L-Glutamine amidohydrolase, EC 1.4.1.13, 1.4.7.1, 3.5.1.2, 3.5.1.38, 4.3.3.6, 6.3.5.4, 6.3.5.5
   H2O + L-glutamine zwitterion <-> NH4(+) + L-glutamate  (intracellular)
   Genes: A458_20335 or A458_10845 or A458_19660 or A458_21100 or A458_21110
   KEGG R00256

13. (S)-1-pyrroline-5-carboxylate:NADP+ oxidoreductase, EC 1.5.1.12
   2 H2O + (S)-1-pyrroline-5-carboxylate + NADP(+) <-> H(+) + NADPH + L-glutamate  (intracellular)
   Genes: A458_05850
   KEGG R00708

14. acetyl-CoA:L-glutamate N-acetyltransferase, EC 2.1.4.1, 2.3.1.1
   H(+) + CoA + N-acetyl-L-glutamate(2-) <-> acetyl-CoA(4-) + L-glutamate  (intracellular)
   Genes: A458_04840 or A458_20060
   KEGG R00259

15. N-succinyl-L-glutamate amidohydrolase, EC 3.5.1.96
   succinate(2-) + L-glutamate <-> N-(3-carboxylatopropanoyl)-L-glutamate(3-) + H2O  (intracellular)
   Genes: A458_09090
   KEGG R00411

16. L-Glutamate 5-semialdehyde:NAD+ oxidoreductase, EC 1.5.1.12
   H2O + L-glutamic 5-semialdehyde zwitterion + NAD(+) <-> 2 H(+) + NADH(2-) + L-glutamate  (intracellular)
   Genes: A458_05850
   KEGG R00245

17. ATP:L-glutamate 5-phosphotransferase, EC 2.7.2.11
   ATP + L-glutamate <-> L-gamma-glutamyl phosphate(2-) + ADP  (intracellular)
   Genes: A458_16965
   KEGG R00239

18. L-glutamate-5-semialdehyde:NADP+ 5-oxidoreductase (phosphorylating), EC 1.2.1.41
   H(+) + L-gamma-glutamyl phosphate(2-) + NADPH <-> L-glutamic 5-semialdehyde zwitterion + NADP(+) + phosphate  (intracellular)
   Genes: A458_02590
   KEGG R03313

19. L-Proline:NADP+ 5-oxidoreductase, EC 1.5.1.2
   2 H(+) + (S)-1-pyrroline-5-carboxylate + NADPH <-> L-proline + NADP(+)  (intracellular)
   Genes: A458_01465 or A458_05850
   KEGG R01251

20. trans-4-Hydroxy-L-proline:NADP+ 5-oxidoreductase, EC 1.5.1.12, 1.5.1.2
   H(+) + H(+) + NADPH + 1-pyrroline-3-hydroxy-5-carboxylate <-> NADP(+) + trans-4-hydroxy-L-proline zwitterion  (intracellular)
   Genes: A458_01465
   KEGG R03293

21. trans-4-Hydroxy-L-proline:NAD+ 5-oxidoreductase, EC 1.5.1.12, 1.5.1.2
   H(+) + H(+) + NADH(2-) + 1-pyrroline-3-hydroxy-5-carboxylate <-> NAD(+) + trans-4-hydroxy-L-proline zwitterion  (intracellular)
   Genes: A458_01465
   KEGG R03291

22. trans-4-Hydroxy-L-proline:(acceptor) oxidoreductase, EC 1.5.-.-, 1.5.1.12, 1.5.99.8
   H(+) + FADH2 + 1-pyrroline-3-hydroxy-5-carboxylate <-> trans-4-hydroxy-L-proline zwitterion + FAD  (intracellular)
   Genes: A458_01465
   KEGG R03295

23. L-Proline:NAD+ 5-oxidoreductase, EC 1.5.1.2, 1.5.99.8
   H(+) + H(+) + NADH(2-) + (S)-1-pyrroline-5-carboxylate <-> L-proline + NAD(+)  (intracellular)
   Genes: A458_01465 or A458_05850
   KEGG R01248

24. L-1-Pyrroline-3-hydroxy-5-carboxylate:NAD+ oxidoreductase, EC 1.5.1.-, 1.5.1.12
   2 H2O + NAD(+) + 1-pyrroline-3-hydroxy-5-carboxylate <-> H(+) + NADH(2-) + 4-hydroxy-L-glutamate(1-)  (intracellular)
   Genes: A458_05850
   KEGG R04444

25. L-1-Pyrroline-3-hydroxy-5-carboxylate:NADP+ oxidoreductase, EC 1.5.1.12
   2 H2O + NADP(+) + 1-pyrroline-3-hydroxy-5-carboxylate <-> H(+) + 4-hydroxy-L-glutamate(1-) + NADPH  (intracellular)
   Genes: A458_05850
   KEGG R04445

26. L-erythro-4-Hydroxyglutamate:NAD+ oxidoreductase, EC 1.5.1.12, 1.5.99.8
   H2O + L-4-hydroxyglutamate semialdehyde + NAD(+) <-> 2 H(+) + NADH(2-) + 4-hydroxy-L-glutamate(1-)  (intracellular)
   Genes: A458_05850
   KEGG R05051

27. 4-Guanidinobutanal:NAD+ 1-oxidoreductase, EC 1.2.1.54
   2 H(+) + NADH(2-) + 4-guanidinobutanoic acid zwitterion <-> 4-guanidiniumylbutanal + H2O + NAD(+)  (intracellular)
   Genes: A458_21210
   KEGG R03177

28. 4-aminobutanal:NAD+ 1-oxidoreductase, EC 1.2.1.-, 1.2.1.19, 1.2.1.3
   H2O + 4-ammoniobutanal + NAD(+) <-> 2 H(+) + NADH(2-) + 4-aminobutanoate  (intracellular)
   Genes: A458_21210 or A458_01960 or A458_03050 or A458_10395
   KEGG R02549

29. 4-Aminobutyraldehyde:NAD+ oxidoreductase, EC 1.2.1.3
   H2O + 4-ammoniobutanal + NADP(+) <-> 2 H(+) + 4-aminobutanoate + NADPH  (intracellular)
   Genes: A458_01960 or A458_03050 or A458_10395
   KEGG R01986

30. N4-Acetylaminobutanal:NAD+ oxidoreductase, EC 1.2.1.3
   2 H(+) + NADH(2-) + 4-acetamidobutanoate <-> 4-acetamidobutanal + H2O + NAD(+)  (intracellular)
   Genes: A458_01960 or A458_03050 or A458_10395
   KEGG R05050

31. L-proline:(acceptor) oxidoreductase, EC 1.5.99.8
   H(+) + AH2 + (S)-1-pyrroline-5-carboxylate <-> L-proline + an oxidized electron acceptor  (intracellular)
   Genes: A458_05850 or A458_01465
   KEGG R01253

32. R00135, EC 3.4.11.5
   H2O + a peptide <-> L-proline + a peptide  (intracellular)
   Genes: A458_19775
   KEGG R00135

33. Urea amidohydrolase, EC 3.5.1.5
   2 H(+) + urea + H2O <-> CO(2) + 2 NH4(+)  (intracellular)
   Genes: A458_02830 or A458_02835 or A458_02845
   KEGG R00131

34. S-adenosyl-L-methionine carboxy-lyase [(5-deoxy-5-adenosyl)(3-aminopropyl)methylsulfonium-forming], EC 4.1.1.50
   H(+) + S-adenosyl-L-methionine <-> CO(2) + S-adenosylmethioninaminium  (intracellular)
   Genes: A458_18240
   KEGG R00178

35. S-adenosylmethioninamine:putrescine 3-aminopropyltransferase, EC 2.5.1.16
   H(+) + spermidine(3+) + 5'-S-methyl-5'-thioadenosine <-> putrescine + S-adenosylmethioninaminium  (intracellular)
   Genes: A458_12900
   KEGG R01920

36. S-adenosylmethioninamine:spermidine 3-aminopropyltransferase, EC 2.5.1.16, 2.5.1.22
   H(+) + 5'-S-methyl-5'-thioadenosine + spermine(4+) <-> spermidine(3+) + S-adenosylmethioninaminium  (intracellular)
   Genes: A458_12900
   KEGG R02869

37. carboxyspermidine carboxy-lyase (spermidine-forming), EC 4.1.1.-, 4.1.1.96
   H(+) + carboxyspermidine <-> spermidine(3+) + CO(2)  (intracellular)
   Genes: A458_04455
   KEGG R09081

38. L-arginine carboxy-lyase (agmatine-forming), EC 4.1.1.19
   H(+) + L-argininium(1+) <-> CO(2) + agmatinium(2+)  (intracellular)
   Genes: A458_09535 or A458_16875
   KEGG R00566

39. Agmatine iminohydrolase, EC 3.5.3.12
   H2O + agmatinium(2+) <-> N-carbamoylputrescinium(1+) + NH4(+)  (intracellular)
   Genes: A458_21125
   KEGG R01416

40. N-Carbamoylputrescine amidohydrolase, EC 3.5.1.53
   2 H(+) + N-carbamoylputrescinium(1+) + H2O <-> putrescine + CO(2) + NH4(+)  (intracellular)
   Genes: A458_21120
   KEGG R01152

41. L-ornithine carboxy-lyase (putrescine-forming), EC 4.1.1.17
   H(+) + L-ornithinium(1+) <-> putrescine + CO(2)  (intracellular)
   Genes: A458_16790
   KEGG R00670

42. carboxynorspermidine carboxy-lyase (norspermidine-forming), EC 4.1.1.-, 4.1.1.96
   H(+) + carboxynorspermidine <-> CO(2) + bis(3-azaniumylpropyl)azanium  (intracellular)
   Genes: A458_04455
   KEGG R09082

43. putrescine:pyruvate aminotransferase, EC 2.6.1.-
   putrescine + pyruvate <-> L-alanine zwitterion + 4-ammoniobutanal  (intracellular)
   Genes: A458_21095
   KEGG R08714

44. 4-Guanidinobutanamide amidohydrolase, EC 3.5.1.4
   H2O + 4-guanidiniumylbutanamide(1+) <-> 4-guanidinobutanoic acid zwitterion + NH4(+)  (intracellular)
   Genes: A458_07935
   KEGG R03180

45. R07415, EC 1.4.3.-
   gamma-L-glutamylputrescinium(1+) + H2O + dioxygen <-> gamma-glutamyl-gamma-aminobutyraldehyde + NH4(+) + hydrogen peroxide  (intracellular)
   Genes: A458_12615
   KEGG R07415

46. Creatinine iminohydrolase, EC 3.5.4.1, 3.5.4.21
   H(+) + creatinine + H2O <-> NH4(+) + N-methylhydantoin  (intracellular)
   Genes: A458_03605
   KEGG R02922

47. N-acetyl-L-citrulline amidohydrolase, EC 3.5.1.16, 3.5.1.-
   H2O + N-acetyl-L-citrullinate <-> L-citrulline zwitterion + acetate  (intracellular)
   Genes: A458_20065
   KEGG R09107

48. ATP:N-acetyl-L-glutamate 5-phosphotransferase, EC 2.7.2.8
   ATP + N-acetyl-L-glutamate(2-) <-> N-acetyl-L-gamma-glutamyl phosphate(3-) + ADP  (intracellular)
   Genes: A458_19050
   KEGG R02649

49. D-4-Hydroxy-2-oxoglutarate glyoxylate-lyase, EC 4.1.1.3, 4.1.2.14, 4.1.3.16
   pyruvate + glyoxylate <-> D-4-hydroxy-2-oxoglutarate  (intracellular)
   Genes: A458_07325 or A458_07330 or A458_07335 or A458_12335 or A458_14080
   KEGG R00471

50. Urea:carbon-dioxide ligase (ADP-forming), EC 6.3.4.6
   H(+) + urea-1-carboxylate + ADP + phosphate <-> urea + ATP + bicarbonate  (intracellular)
   Genes: A458_10770
   KEGG R00774

51. Creatinine amidohydrolase, EC 3.5.2.10
   creatinine + H2O <-> creatine zwitterion  (intracellular)
   Genes: A458_10810
   KEGG R01884

Subsystem: Arginine and proline metabolism